16bestgem Ectocarpus sp7: NAD salvage pathway I (PNC VI cycle)
Organism: Ectocarpus
4 reactions and 9 genes.

reaction | equation | compartment | EC | gene rule | PMID
Nicotinate D-ribonucleotide:pyrophosphate phosphoribosyltransferase | nicotinate + 5-phospho-α-D-ribose 1-diphosphate + ATP + H2O => β-nicotinate D-ribonucleotide + diphosphate + ADP + phosphate | cytosol | - | (Ec_27_002350_2 and Ec_27_002350_1) or (Ec_27_002350_1) or (Ec_27_002350_2) | -
ATP:nicotinamide-nucleotide adenylyltransferase | β-nicotinate D-ribonucleotide + ATP + H+ => nicotinate adenine dinucleotide + diphosphate | cytosol | - | (Ec_07_004950_1) or (Ec_12_002450_1 and Ec_12_002470_2) or (Ec_10_001940_1) or (Ec_21_002030_1 and Ec_21_002030_2) | -
Deamido-NAD+:L-glutamine amido-ligase (AMP-forming) | ATP + nicotinate adenine dinucleotide + L-glutamine + H2O => H+ + L-glutamate + AMP + diphosphate + NAD+ | cytosol | - | Ec_14_000810_1 | -
NAD+ synthase | ammonium + ATP + nicotinate adenine dinucleotide => H+ + AMP + diphosphate + NAD+ | cytosol | - | Ec_14_000810_1 | -

Genes: Ec_14_000810_1, Ec_07_004950_1, Ec_12_002450_1, Ec_12_002470_2, Ec_10_001940_1, Ec_21_002030_1, Ec_21_002030_2, Ec_27_002350_2, Ec_27_002350_1